# De Novo Triacylglycerol Biosynthesis TG(15:0/20:1(11Z)/22:0) (SMP0064993, PW066003)

Organism: Mus musculus
Category: Metabolic

## Summary
A triglyceride (TG, triacylglycerol, TAG, or triacylglyceride) is an ester derived from glycerol and three fatty acids. Triglycerides are the main constituents of body fat in humans and other animals, as well as vegetable fat. They are also present in the blood to enable the bidirectional transference of adipose fat and blood glucose from the liver, and are a major component of human skin oils (Wikipedia). De novo biosynthesis of triglycerides is also known as the phosphatidic acid pathway, and it is mainly associated with the liver and adipose tissue. All membrane-localized enzymes are coloured dark green in the image. First, dihydroxyacetone phosphate (or glycerone phosphate) from glycolysis is used by the cytosolic enzyme glycerol-3-phosphate dehydrogenase [NAD(+)] to synthesize sn-glycerol 3-phosphate. Second, the mitochondrial outer membrane enzyme glycerol-3-phosphate acyltransferase esterifies an acyl-group to the sn-1 position of sn-glycerol 3-phosphate to form 1-acyl-sn-glycerol 3-phosphate (lysophosphatidic acid or LPA). The next three steps are localized to the endoplasmic reticulum membrane. The enzyme 1-acyl-sn-glycerol-3-phosphate acyltransferase converts LPA into phosphatidic acid (1,2-diacyl-sn-glycerol 3-phosphate) by esterifying an acyl-group to the sn-2 position of the glycerol backbone. Next, magnesium-dependent phosphatidate phosphatase catalyzes the conversion of phosphatidic acid into diacylglycerol. Last, the enzyme diacylglycerol O-acyltransferase synthesizes triacylglycerol from diacylglycerol and a fatty acyl-CoA.

## Steps
1. NADH + Dihydroxyacetone phosphate + Hydrogen Ion => NAD + Glycerol 3-phosphate; catalysed by Glycerol-3-phosphate dehydrogenase [NAD(+)], cytoplasmic (Gpd1)
2. Pentadecanoyl-CoA + Glycerol 3-phosphate => Coenzyme A + LPA(15:0/0:0); catalysed by Glycerol-3-phosphate acyltransferase 1, mitochondrial (Gpam)
3. Transport: LPA(15:0/0:0) [Mitochondrial Outer Membrane] => LPA(15:0/0:0) [Endoplasmic Reticulum Membrane]
4. Gondoyl-CoA + LPA(15:0/0:0) => Coenzyme A + PA(15:0/20:1(11Z)); catalysed by 1-acyl-sn-glycerol-3-phosphate acyltransferase beta (Agpat2)
5. Water + PA(15:0/20:1(11Z)) => DG(15:0/20:1(11Z)/0:0) + Phosphate; catalysed by Phosphatidate phosphatase LPIN1 (Lpin1)
6. DG(15:0/20:1(11Z)/0:0) + Docosanoyl-CoA => Coenzyme A + TG(15:0/20:1(11Z)/22:0); catalysed by Diacylglycerol O-acyltransferase 1 (Dgat1)

## Linked pathways
Glycolysis via Dihydroxyacetone phosphate

## Proteins
Diacylglycerol O-acyltransferase 1 (Dgat1, Q9Z2A7); Glycerol-3-phosphate acyltransferase 1, mitochondrial (Gpam, Q61586); Phosphatidate phosphatase LPIN1 (Lpin1, Q91ZP3); 1-acyl-sn-glycerol-3-phosphate acyltransferase beta (Agpat2, Q8K3K7); Glycerol-3-phosphate dehydrogenase [NAD(+)], cytoplasmic (Gpd1, P13707)

## Metabolites
Coenzyme A; DG(15:0/20:1(11Z)/0:0); Dihydroxyacetone phosphate; Docosanoyl-CoA; Glycerol 3-phosphate; Gondoyl-CoA; Hydrogen Ion; LPA(15:0/0:0); NAD; NADH; PA(15:0/20:1(11Z)); Pentadecanoyl-CoA; Phosphate; TG(15:0/20:1(11Z)/22:0); Water